AGORA2 Enterococcus faecalis UAA409: Lysine metabolism
Organism: Enterococcus faecalis UAA409
7 reactions and 6 genes.

1. 4-hydroxy-tetrahydrodipicolinate synthase
   L-Aspartate 4-semialdehyde + Pyruvate ⇌ 4-hydroxy-tetrahydrodipicolinate + H2O + H+  (cytosol)
   Genes: 1158637.3.932.peg

2. 4-hydroxy-tetrahydrodipicolinate reductase
   4-hydroxy-tetrahydrodipicolinate + H+ + NADH ⇌ H2O + NAD+ + 2,3,4,5-Tetrahydrodipicolinate  (cytosol)
   Genes: 1158637.3.1301.peg

3. L,L-diaminopimelate aminotransferase (irreversible)
   L-glutamate + H2O + H+ + 2,3,4,5-Tetrahydrodipicolinate → LL-2,6-Diaminoheptanedioate + 2-Oxoglutarate  (cytosol)
   Genes: 1158637.3.883.peg

4. diaminopimelate epimerase, EC 5.1.1.7
   LL-2,6-Diaminoheptanedioate ⇌ meso-2,6-Diaminoheptanedioate  (cytosol)
   Genes: UIU_RS15565
   MetaNetX MNXR1432

5. Acetyl-L,L-diaminopimelate aminotransferase, EC 2.6.1.-
   2-Oxoglutarate + N6-Acetyl-LL-2,6-diaminoheptanedioate ⇌ N Acetyl L 2 amino 6 oxopimelate + L-glutamate  (cytosol)
   Genes: 1158637.3.884.peg
   MetaNetX MNXR36038

6. N-acetyl-L,L-diaminopimelate deacetylase irreversible
   H2O + N6-Acetyl-LL-2,6-diaminoheptanedioate → LL-2,6-Diaminoheptanedioate + Acetate  (cytosol)
   Genes: 1158637.3.2401_17.peg

7. lysine decarboxylase, EC 4.1.1.18
   H+ + L-lysine → 1,5-Diaminopentane + CO2  (cytosol)
   MetaNetX MNXR3346

Genes: 1158637.3.883.peg, 1158637.3.1301.peg, 1158637.3.932.peg, 1158637.3.884.peg, 1158637.3.2401_17.peg, UIU_RS15565